One subsystem of The Consensus Genome-Scale Metabolic Model of Yeast (hongzhonglu/digital_cell_course), a genome-scale metabolic model of Saccharomyces cerevisiae S288C: 52 reactions and 1 gene.

- 1-phosphatidyl-1D-myo-inositol (1-16:0, 2-16:1) [endoplasmic reticulum membrane] <=> 1-phosphatidyl-1D-myo-inositol (1-16:0, 2-16:1) [cell envelope]. 1-phosphatidyl-1D-myo-inositol (1-16:0, 2-16:1) transport, ER membrane-cell envelope, no gene assigned.
- 1-phosphatidyl-1D-myo-inositol (1-16:1, 2-16:1) [endoplasmic reticulum membrane] <=> 1-phosphatidyl-1D-myo-inositol (1-16:1, 2-16:1) [cell envelope]. 1-phosphatidyl-1D-myo-inositol (1-16:1, 2-16:1) transport, ER membrane-cell envelope, no gene assigned.
- 1-phosphatidyl-1D-myo-inositol (1-18:0, 2-16:1) [endoplasmic reticulum membrane] <=> 1-phosphatidyl-1D-myo-inositol (1-18:0, 2-16:1) [cell envelope]. 1-phosphatidyl-1D-myo-inositol (1-18:0, 2-16:1) transport, ER membrane-cell envelope, no gene assigned.
- 1-phosphatidyl-1D-myo-inositol (1-18:1, 2-16:1) [endoplasmic reticulum membrane] <=> 1-phosphatidyl-1D-myo-inositol (1-18:1, 2-16:1) [cell envelope]. 1-phosphatidyl-1D-myo-inositol (1-18:1, 2-16:1) transport, ER membrane-cell envelope, no gene assigned.
- 1-phosphatidyl-1D-myo-inositol (1-16:0, 2-18:1) [endoplasmic reticulum membrane] <=> 1-phosphatidyl-1D-myo-inositol (1-16:0, 2-18:1) [cell envelope]. 1-phosphatidyl-1D-myo-inositol (1-16:0, 2-18:1) transport, ER membrane-cell envelope, no gene assigned.
- 1-phosphatidyl-1D-myo-inositol (1-16:1, 2-18:1) [endoplasmic reticulum membrane] <=> 1-phosphatidyl-1D-myo-inositol (1-16:1, 2-18:1) [cell envelope]. 1-phosphatidyl-1D-myo-inositol (1-16:1, 2-18:1) transport, ER membrane-cell envelope, no gene assigned.
- 1-phosphatidyl-1D-myo-inositol (1-18:0, 2-18:1) [endoplasmic reticulum membrane] <=> 1-phosphatidyl-1D-myo-inositol (1-18:0, 2-18:1) [cell envelope]. 1-phosphatidyl-1D-myo-inositol (1-18:0, 2-18:1) transport, ER membrane-cell envelope, no gene assigned.
- 1-phosphatidyl-1D-myo-inositol (1-18:1, 2-18:1) [endoplasmic reticulum membrane] <=> 1-phosphatidyl-1D-myo-inositol (1-18:1, 2-18:1) [cell envelope]. 1-phosphatidyl-1D-myo-inositol (1-18:1, 2-18:1) transport, ER membrane-cell envelope, no gene assigned.
- phosphatidylcholine (1-16:0, 2-16:1) [endoplasmic reticulum membrane] <=> phosphatidylcholine (1-16:0, 2-16:1) [cell envelope]. phosphatidylcholine (1-16:0, 2-16:1) transport, ER membrane-cell envelope, no gene assigned.
- phosphatidylcholine (1-16:1, 2-16:1) [endoplasmic reticulum membrane] <=> phosphatidylcholine (1-16:1, 2-16:1) [cell envelope]. phosphatidylcholine (1-16:1, 2-16:1) transport, ER membrane-cell envelope, no gene assigned.
- phosphatidylcholine (1-18:0, 2-16:1) [endoplasmic reticulum membrane] <=> phosphatidylcholine (1-18:0, 2-16:1) [cell envelope]. phosphatidylcholine (1-18:0, 2-16:1) transport, ER membrane-cell envelope, no gene assigned.
- phosphatidylcholine (1-18:1, 2-16:1) [endoplasmic reticulum membrane] <=> phosphatidylcholine (1-18:1, 2-16:1) [cell envelope]. phosphatidylcholine (1-18:1, 2-16:1) transport, ER membrane-cell envelope, no gene assigned.
- phosphatidylcholine (1-16:0, 2-18:1) [endoplasmic reticulum membrane] <=> phosphatidylcholine (1-16:0, 2-18:1) [cell envelope]. phosphatidylcholine (1-16:0, 2-18:1) transport, ER membrane-cell envelope, no gene assigned.
- phosphatidylcholine (1-16:1, 2-18:1) [endoplasmic reticulum membrane] <=> phosphatidylcholine (1-16:1, 2-18:1) [cell envelope]. phosphatidylcholine (1-16:1, 2-18:1) transport, ER membrane-cell envelope, no gene assigned.
- phosphatidylcholine (1-18:0, 2-18:1) [endoplasmic reticulum membrane] <=> phosphatidylcholine (1-18:0, 2-18:1) [cell envelope]. phosphatidylcholine (1-18:0, 2-18:1) transport, ER membrane-cell envelope, no gene assigned.
- phosphatidylcholine (1-18:1, 2-18:1) [endoplasmic reticulum membrane] <=> phosphatidylcholine (1-18:1, 2-18:1) [cell envelope]. phosphatidylcholine (1-18:1, 2-18:1) transport, ER membrane-cell envelope, no gene assigned.
- phosphatidylethanolamine (1-16:0, 2-16:1) [endoplasmic reticulum membrane] <=> phosphatidylethanolamine (1-16:0, 2-16:1) [cell envelope]. phosphatidylethanolamine (1-16:0, 2-16:1) transport, ER membrane-cell envelope, encoded by DRS2.
- phosphatidylethanolamine (1-16:1, 2-16:1) [endoplasmic reticulum membrane] <=> phosphatidylethanolamine (1-16:1, 2-16:1) [cell envelope]. phosphatidylethanolamine (1-16:1, 2-16:1) transport, ER membrane-cell envelope, encoded by DRS2.
- phosphatidylethanolamine (1-18:0, 2-16:1) [endoplasmic reticulum membrane] <=> phosphatidylethanolamine (1-18:0, 2-16:1) [cell envelope]. phosphatidylethanolamine (1-18:0, 2-16:1) transport, ER membrane-cell envelope, encoded by DRS2.
- phosphatidylethanolamine (1-18:1, 2-16:1) [endoplasmic reticulum membrane] <=> phosphatidylethanolamine (1-18:1, 2-16:1) [cell envelope]. phosphatidylethanolamine (1-18:1, 2-16:1) transport, ER membrane-cell envelope, encoded by DRS2.
- phosphatidylethanolamine (1-16:0, 2-18:1) [endoplasmic reticulum membrane] <=> phosphatidylethanolamine (1-16:0, 2-18:1) [cell envelope]. phosphatidylethanolamine (1-16:0, 2-18:1) transport, ER membrane-cell envelope, encoded by DRS2.
- phosphatidylethanolamine (1-16:1, 2-18:1) [endoplasmic reticulum membrane] <=> phosphatidylethanolamine (1-16:1, 2-18:1) [cell envelope]. phosphatidylethanolamine (1-16:1, 2-18:1) transport, ER membrane-cell envelope, encoded by DRS2.
- phosphatidylethanolamine (1-18:0, 2-18:1) [endoplasmic reticulum membrane] <=> phosphatidylethanolamine (1-18:0, 2-18:1) [cell envelope]. phosphatidylethanolamine (1-18:0, 2-18:1) transport, ER membrane-cell envelope, encoded by DRS2.
- phosphatidylethanolamine (1-18:1, 2-18:1) [endoplasmic reticulum membrane] <=> phosphatidylethanolamine (1-18:1, 2-18:1) [cell envelope]. phosphatidylethanolamine (1-18:1, 2-18:1) transport, ER membrane-cell envelope, encoded by DRS2.
- lignoceric acid [cell envelope] <=> lignoceric acid [endoplasmic reticulum membrane]. lignoceric acid transport, cell envelope-ER membrane, no gene assigned.
- cerotic acid [cell envelope] <=> cerotic acid [endoplasmic reticulum membrane]. cerotic acid transport, cell envelope-ER membrane, no gene assigned.
- phosphatidate (1-16:0, 2-16:1) [cell envelope] <=> phosphatidate (1-16:0, 2-16:1) [endoplasmic reticulum membrane]. phosphatidate (1-16:0, 2-16:1) transport, cell envelope-ER membrane, no gene assigned.
- phosphatidate (1-16:1, 2-16:1) [cell envelope] <=> phosphatidate (1-16:1, 2-16:1) [endoplasmic reticulum membrane]. phosphatidate (1-16:1, 2-16:1) transport, cell envelope-ER membrane, no gene assigned.
- phosphatidate (1-18:0, 2-16:1) [cell envelope] <=> phosphatidate (1-18:0, 2-16:1) [endoplasmic reticulum membrane]. phosphatidate (1-18:0, 2-16:1) transport, cell envelope-ER membrane, no gene assigned.
- phosphatidate (1-18:1, 2-16:1) [cell envelope] <=> phosphatidate (1-18:1, 2-16:1) [endoplasmic reticulum membrane]. phosphatidate (1-18:1, 2-16:1) transport, cell envelope-ER membrane, no gene assigned.
- phosphatidate (1-16:0, 2-18:1) [cell envelope] <=> phosphatidate (1-16:0, 2-18:1) [endoplasmic reticulum membrane]. phosphatidate (1-16:0, 2-18:1) transport, cell envelope-ER membrane, no gene assigned.
- phosphatidate (1-16:1, 2-18:1) [cell envelope] <=> phosphatidate (1-16:1, 2-18:1) [endoplasmic reticulum membrane]. phosphatidate (1-16:1, 2-18:1) transport, cell envelope-ER membrane, no gene assigned.
- phosphatidate (1-18:0, 2-18:1) [cell envelope] <=> phosphatidate (1-18:0, 2-18:1) [endoplasmic reticulum membrane]. phosphatidate (1-18:0, 2-18:1) transport, cell envelope-ER membrane, no gene assigned.
- phosphatidate (1-18:1, 2-18:1) [cell envelope] <=> phosphatidate (1-18:1, 2-18:1) [endoplasmic reticulum membrane]. phosphatidate (1-18:1, 2-18:1) transport, cell envelope-ER membrane, no gene assigned.
- 1-phosphatidyl-1D-myo-inositol 4-phosphate (1-16:0, 2-16:1) [cell envelope] <=> 1-phosphatidyl-1D-myo-inositol 4-phosphate (1-16:0, 2-16:1) [endoplasmic reticulum membrane]. 1-phosphatidyl-1D-myo-inositol 4-phosphate (1-16:0, 2-16:1) transport, cell envelope-ER membrane, no gene assigned.
- 1-phosphatidyl-1D-myo-inositol 4-phosphate (1-16:1, 2-16:1) [cell envelope] <=> 1-phosphatidyl-1D-myo-inositol 4-phosphate (1-16:1, 2-16:1) [endoplasmic reticulum membrane]. 1-phosphatidyl-1D-myo-inositol 4-phosphate (1-16:1, 2-16:1) transport, cell envelope-ER membrane, no gene assigned.
- 1-phosphatidyl-1D-myo-inositol 4-phosphate (1-18:0, 2-16:1) [cell envelope] <=> 1-phosphatidyl-1D-myo-inositol 4-phosphate (1-18:0, 2-16:1) [endoplasmic reticulum membrane]. 1-phosphatidyl-1D-myo-inositol 4-phosphate (1-18:0, 2-16:1) transport, cell envelope-ER membrane, no gene assigned.
- 1-phosphatidyl-1D-myo-inositol 4-phosphate (1-18:1, 2-16:1) [cell envelope] <=> 1-phosphatidyl-1D-myo-inositol 4-phosphate (1-18:1, 2-16:1) [endoplasmic reticulum membrane]. 1-phosphatidyl-1D-myo-inositol 4-phosphate (1-18:1, 2-16:1) transport, cell envelope-ER membrane, no gene assigned.
- 1-phosphatidyl-1D-myo-inositol 4-phosphate (1-16:0, 2-18:1) [cell envelope] <=> 1-phosphatidyl-1D-myo-inositol 4-phosphate (1-16:0, 2-18:1) [endoplasmic reticulum membrane]. 1-phosphatidyl-1D-myo-inositol 4-phosphate (1-16:0, 2-18:1) transport, cell envelope-ER membrane, no gene assigned.
- 1-phosphatidyl-1D-myo-inositol 4-phosphate (1-16:1, 2-18:1) [cell envelope] <=> 1-phosphatidyl-1D-myo-inositol 4-phosphate (1-16:1, 2-18:1) [endoplasmic reticulum membrane]. 1-phosphatidyl-1D-myo-inositol 4-phosphate (1-16:1, 2-18:1) transport, cell envelope-ER membrane, no gene assigned.
- 1-phosphatidyl-1D-myo-inositol 4-phosphate (1-18:0, 2-18:1) [cell envelope] <=> 1-phosphatidyl-1D-myo-inositol 4-phosphate (1-18:0, 2-18:1) [endoplasmic reticulum membrane]. 1-phosphatidyl-1D-myo-inositol 4-phosphate (1-18:0, 2-18:1) transport, cell envelope-ER membrane, no gene assigned.
- 1-phosphatidyl-1D-myo-inositol 4-phosphate (1-18:1, 2-18:1) [cell envelope] <=> 1-phosphatidyl-1D-myo-inositol 4-phosphate (1-18:1, 2-18:1) [endoplasmic reticulum membrane]. 1-phosphatidyl-1D-myo-inositol 4-phosphate (1-18:1, 2-18:1) transport, cell envelope-ER membrane, no gene assigned.
- 1-phosphatidyl-1D-myo-inositol 4,5-bisphosphate (1-16:0, 2-16:1) [cell envelope] <=> 1-phosphatidyl-1D-myo-inositol 4,5-bisphosphate (1-16:0, 2-16:1) [endoplasmic reticulum membrane]. 1-phosphatidyl-1D-myo-inositol 4,5-bisphosphate (1-16:0, 2-16:1) transport, cell envelope-ER membrane, no gene assigned.
- 1-phosphatidyl-1D-myo-inositol 4,5-bisphosphate (1-16:1, 2-16:1) [cell envelope] <=> 1-phosphatidyl-1D-myo-inositol 4,5-bisphosphate (1-16:1, 2-16:1) [endoplasmic reticulum membrane]. 1-phosphatidyl-1D-myo-inositol 4,5-bisphosphate (1-16:1, 2-16:1) transport, cell envelope-ER membrane, no gene assigned.
- 1-phosphatidyl-1D-myo-inositol 4,5-bisphosphate (1-18:0, 2-16:1) [cell envelope] <=> 1-phosphatidyl-1D-myo-inositol 4,5-bisphosphate (1-18:0, 2-16:1) [endoplasmic reticulum membrane]. 1-phosphatidyl-1D-myo-inositol 4,5-bisphosphate (1-18:0, 2-16:1) transport, cell envelope-ER membrane, no gene assigned.
- 1-phosphatidyl-1D-myo-inositol 4,5-bisphosphate (1-18:1, 2-16:1) [cell envelope] <=> 1-phosphatidyl-1D-myo-inositol 4,5-bisphosphate (1-18:1, 2-16:1) [endoplasmic reticulum membrane]. 1-phosphatidyl-1D-myo-inositol 4,5-bisphosphate (1-18:1, 2-16:1) transport, cell envelope-ER membrane, no gene assigned.
- 1-phosphatidyl-1D-myo-inositol 4,5-bisphosphate (1-16:0, 2-18:1) [cell envelope] <=> 1-phosphatidyl-1D-myo-inositol 4,5-bisphosphate (1-16:0, 2-18:1) [endoplasmic reticulum membrane]. 1-phosphatidyl-1D-myo-inositol 4,5-bisphosphate (1-16:0, 2-18:1) transport, cell envelope-ER membrane, no gene assigned.
- 1-phosphatidyl-1D-myo-inositol 4,5-bisphosphate (1-16:1, 2-18:1) [cell envelope] <=> 1-phosphatidyl-1D-myo-inositol 4,5-bisphosphate (1-16:1, 2-18:1) [endoplasmic reticulum membrane]. 1-phosphatidyl-1D-myo-inositol 4,5-bisphosphate (1-16:1, 2-18:1) transport, cell envelope-ER membrane, no gene assigned.
- 1-phosphatidyl-1D-myo-inositol 4,5-bisphosphate (1-18:0, 2-18:1) [cell envelope] <=> 1-phosphatidyl-1D-myo-inositol 4,5-bisphosphate (1-18:0, 2-18:1) [endoplasmic reticulum membrane]. 1-phosphatidyl-1D-myo-inositol 4,5-bisphosphate (1-18:0, 2-18:1) transport, cell envelope-ER membrane, no gene assigned.
- 1-phosphatidyl-1D-myo-inositol 4,5-bisphosphate (1-18:1, 2-18:1) [cell envelope] <=> 1-phosphatidyl-1D-myo-inositol 4,5-bisphosphate (1-18:1, 2-18:1) [endoplasmic reticulum membrane]. 1-phosphatidyl-1D-myo-inositol 4,5-bisphosphate (1-18:1, 2-18:1) transport, cell envelope-ER membrane, no gene assigned.
- zymosteryl palmitoleate [endoplasmic reticulum membrane] <=> zymosteryl palmitoleate [cell envelope]. zymosteryl palmitoleate transport, ER membrane-cell envelope, no gene assigned.
- zymosteryl oleate [endoplasmic reticulum membrane] <=> zymosteryl oleate [cell envelope]. zymosteryl oleate transport, ER membrane-cell envelope, no gene assigned.

Subsystem: Transport [ce, erm]